One subsystem of Akkermansia muciniphila ATCC BAA 835 (maitevs/proyecto_redes), a genome-scale metabolic model of Akkermansia muciniphila: 6 reactions and 10 genes.
The model file names no subsystems; reactions are grouped by the subsystem or pathway that their identifiers have in BiGG, VMH, KEGG or MetaCyc, so a group may be only a fragment of its pathway.

1. RE3009C
   Phosphoadenosine phosphosulfate + Reduced thioredoxin -> 2 H+ + Adenosine 3,5-bismonophosphate(4-) + Sulfite + Oxidized thioredoxin  (cytosol)
   Genes: 349741.23.peg.1533 and 349741.23.peg.1533

2. Cysteine synthase (Thiosulfate)
   O-Acetylserine + Reduced thioredoxin + Thiosulfate(2-) <-> Acetate + L-cysteine + H+ + Sulfite + Oxidized thioredoxin  (cytosol)
   Genes: 349741.23.peg.1534 or 349741.23.peg.2387

3. L-methionine-S-oxide reductase, reversible
   L-Methionine Sulfoxide + Reduced thioredoxin <-> H2O + L-methionine + Oxidized thioredoxin  (cytosol)
   Genes: 349741.23.peg.1074

4. Serine acetyltransferase (EC 2.3.1.30)
   Acetyl-CoA + L-serine -> O-Acetylserine + CoA  (cytosol)
   Genes: 349741.6.438_4.peg or 349741.6.595_1.peg or 349741.6.839_4.peg

5. L-Serine Ammonia-Lyase Ec:4.3.1.17
   L-serine -> Ammonium + Pyruvate  (cytosol)
   Genes: 349741.23.peg.1498

6. Adenosylhomocysteinase
   S-Adenosyl-L-homocysteine + H2O <-> Adenosine + L-homocysteine  (cytosol)
   Genes: 349741.23.peg.968 or 349741.23.peg.1260

Genes: 349741.23.peg.1533, 349741.23.peg.1534, 349741.23.peg.2387, 349741.6.438_4.peg, 349741.6.595_1.peg, 349741.6.839_4.peg, 349741.23.peg.1074, 349741.23.peg.1498, 349741.23.peg.968, 349741.23.peg.1260

Subsystem: Methionine and cysteine metabolism